# Pentose phosphate pathway - Amycolatopsis sp. DSM 110486
KEGG pathway amyd00030
Organism: Amycolatopsis sp. DSM 110486 (Prokaryotes > Bacteria > Actinomycetota > Amycolatopsis)
Projected from a reference pathway through KEGG orthologs, so not all of it need apply to this organism.
Only part of this genome's gene assignments is listed here.
Class: Metabolism > Carbohydrate metabolism

The pentose phosphate pathway is a process of glucose turnover that produces NADPH as reducing equivalents and pentoses as essential parts of nucleotides. There are two different phases in the pathway. One is irreversible oxidative phase in which glucose-6P is converted to ribulose-5P by oxidative decarboxylation, and NADPH is generated. The other is reversible non-oxidative phase in which phosphorylated sugars are interconverted to generate xylulose-5P, ribulose-5P, and ribose-5P. Phosphoribosyl pyrophosphate (PRPP) formed from ribose-5P is an activated compound used in the biosynthesis of histidine and purine/pyrimidine nucleotides. This pathway map also shows the Entner-Doudoroff pathway where 6-P-gluconate is dehydrated and then cleaved into pyruvate and glyceraldehyde-3P.

## Pentose phosphate pathway, oxidative phase, glucose-6P => ribulose-5P (module M00006, complete in this genome)
1. beta-D-Glucose 6-phosphate => D-Glucono-1,5-lactone 6-phosphate. beta-D-Glucose 6-phosphate + NADP+ <=> D-Glucono-1,5-lactone 6-phosphate + NADPH + H+ (R02736, EC 1.1.1.363, 1.1.1.49). Catalysed by glucose-6-phosphate 1-dehydrogenase: zwf (K1T34_11425), zwf (K1T34_33235), zwf (K1T34_46920). Alternatively: beta-D-Glucose 6-phosphate + NAD+ <=> D-Glucono-1,5-lactone 6-phosphate + NADH + H+ (R10907, EC 1.1.1.363). Catalysed by glucose-6-phosphate 1-dehydrogenase: zwf.
2. D-Glucono-1,5-lactone 6-phosphate => 6-Phospho-D-gluconate. D-Glucono-1,5-lactone 6-phosphate + H2O <=> 6-Phospho-D-gluconate (R02035, EC 3.1.1.31). Catalysed by 6-phosphogluconolactonase: pgl (K1T34_33225).
3. 6-Phospho-D-gluconate => D-Ribulose 5-phosphate. 6-Phospho-D-gluconate + NADP+ <=> D-Ribulose 5-phosphate + CO2 + NADPH + H+ (R01528, EC 1.1.1.44). Catalysed by 6-phosphogluconate dehydrogenase: gnd (K1T34_18015), gndA (K1T34_20670). Alternatively: 6-Phospho-D-gluconate + NAD+ <=> D-Ribulose 5-phosphate + CO2 + NADH + H+ (R10221, EC 1.1.1.343). Catalysed by 6-phosphogluconate dehydrogenase: gnd, gndA.

## Pentose phosphate pathway, non-oxidative phase, fructose-6P => ribose-5P (module M00007, complete in this genome)
1. D-Fructose 6-phosphate + D-Glyceraldehyde 3-phosphate <=> D-Erythrose 4-phosphate + D-Xylulose 5-phosphate. Reaction R01067.
2. D-Erythrose 4-phosphate + D-Fructose 6-phosphate <=> Sedoheptulose 7-phosphate + D-Glyceraldehyde 3-phosphate. Sedoheptulose 7-phosphate + D-Glyceraldehyde 3-phosphate <=> D-Erythrose 4-phosphate + D-Fructose 6-phosphate (R08575, EC 2.2.1.2). Catalysed by transaldolase: tal (K1T34_01240), tal (K1T34_33245), tal (K1T34_41755), tal (K1T34_42255).
3. Sedoheptulose 7-phosphate + D-Glyceraldehyde 3-phosphate <=> D-Ribose 5-phosphate + D-Xylulose 5-phosphate. Reaction R01641.
4. D-Xylulose 5-phosphate <=> D-Ribulose 5-phosphate. D-Ribulose 5-phosphate <=> D-Xylulose 5-phosphate (R01529, EC 5.1.3.1). Catalysed by ribulose-phosphate 3-epimerase: rpe (K1T34_19710), rpe (K1T34_32075).
5. D-Ribulose 5-phosphate <=> D-Ribose 5-phosphate. D-Ribose 5-phosphate <=> D-Ribulose 5-phosphate (R01056, EC 5.3.1.6). Catalysed by ribose 5-phosphate isomerase B: K1T34_04275.

## Further reactions
D-Fructose 6-phosphate => D-Fructose 1,6-bisphosphate. ATP + D-Fructose 6-phosphate <=> ADP + D-Fructose 1,6-bisphosphate (R00756, EC 2.7.1.11). Catalysed by 6-phosphofructokinase 1: K1T34_19735; ATP-dependent phosphofructokinase / diphosphate-dependent phosphofructokinase: K1T34_30315.
6-Phospho-D-gluconate => 2-Dehydro-3-deoxy-6-phospho-D-gluconate. 6-Phospho-D-gluconate <=> 2-Dehydro-3-deoxy-6-phospho-D-gluconate + H2O (R02036, EC 4.2.1.12). Catalysed by phosphogluconate dehydratase: edd (K1T34_29820).
D-Fructose 6-phosphate <=> D-Fructose 1,6-bisphosphate. Diphosphate + D-Fructose 6-phosphate <=> Orthophosphate + D-Fructose 1,6-bisphosphate (R00764, EC 2.7.1.90). Catalysed by ATP-dependent phosphofructokinase / diphosphate-dependent phosphofructokinase: K1T34_30315.
D-Glucono-1,5-lactone => D-Gluconic acid. D-Glucono-1,5-lactone + H2O <=> D-Gluconic acid (R01519, EC 3.1.1.17). Catalysed by gluconolactonase: K1T34_52205.
D-Ribose <=> D-Ribose 5-phosphate. ATP + D-Ribose <=> ADP + D-Ribose 5-phosphate (R01051, EC 2.7.1.15). Catalysed by ribokinase: K1T34_37165.
2-Deoxy-D-ribose 5-phosphate <=> D-Glyceraldehyde 3-phosphate. 2-Deoxy-D-ribose 5-phosphate <=> D-Glyceraldehyde 3-phosphate + Acetaldehyde (R01066, EC 4.1.2.4). Catalysed by deoxyribose-phosphate aldolase: deoC (K1T34_22915).
Deoxyribose <=> 2-Deoxy-D-ribose 5-phosphate. 2-Deoxy-D-ribose 5-phosphate + ADP <=> Deoxyribose + ATP (R02750, EC 2.7.1.15). Catalysed by ribokinase: K1T34_37165.

## Modules complete in this genome
Formaldehyde assimilation, ribulose monophosphate pathway (M00345)
Pentose phosphate pathway, oxidative phase, glucose-6P => ribulose-5P (M00006)
Pentose phosphate pathway, non-oxidative phase, fructose-6P => ribose-5P (M00007)
Entner-Doudoroff pathway, glucose-6P => glyceraldehyde-3P + pyruvate (M00008)
